CMP-3-deoxy-D-manno-octulosonate biosynthesis in Pseudomonas putida KT2440
Subsystem of RA11 (SystemsBioinformatics/pub-data), a genome-scale metabolic model of Pseudomonas putida KT2440. It holds 3 reactions and 5 genes.

reaction | equation | compartment | EC | gene rule | PMID
KDO-8PSYNTH-RXN: 3-deoxy-8-phosphooctulonate synthase;3-deoxy-D-manno-octulosonate 8-phosphate synthase | D-arabinofuranose 5-phosphate + phosphoenolpyruvate + H2O => 3-deoxy-D-manno-octulosonate 8-phosphate + phosphate | system | 2.5.1.55 | PP_1611 or PP_1807 | -
DARAB5PISOM-RXN: arabinose-5-phosphate isomerase;D-arabinose 5-phosphate isomerase | aldehydo-D-arabinose 5-phosphate <=> D-ribulose 5-phosphate | system | 5.3.1.13 | PP_0957 or PP_1806 | -
CPM-KDOSYNTH-RXN: CMP-3-deoxy-D-manno-2-octulosonate synthetase;3-deoxy-manno-octulosonate cytidylyltransferase | CTP + 3-deoxy-alpha-D-manno-2-octulosonate => CMP-3-deoxy-beta-D-manno-octulosonate + diphosphate | system | 2.7.7.38 | PP_1902 | -

Genes: PP_1611, PP_1807, PP_0957, PP_1806, PP_1902